One subsystem of The Consensus Genome-Scale Metabolic Model of Yeast (hongzhonglu/digital_cell_course), a genome-scale metabolic model of Saccharomyces cerevisiae S288C: 13 reactions and 12 genes.

1. 3-methyl-2-oxobutanoate decarboxylase, EC 4.1.1.-, 4.1.1.1, 4.1.1.43, 4.1.1.74
   3-methyl-2-oxobutanoate + H+ -> carbon dioxide + isobutyraldehyde  (cytoplasm)
   Genes: PDC6 [YGR087C] or PDC1 [YLR044C] or PDC5 [YLR134W]
   Evidence: PMID 12902239

2. aldehyde dehydrogenase (isobutyl alcohol, NAD), EC 1.1.1.-, 1.1.1.1, 1.1.1.284
   H+ + isobutyraldehyde + NADH -> isobutanol + NAD  (cytoplasm)
   Genes: ADH5 [YBR145W] or SFA1 [YDL168W] or ADH1 [YOL086C]
   Evidence: PMID 12702265

3. alcohol acetyltransferase (isobutyl alcohol), EC 2.3.1.84
   acetyl-CoA + isobutanol -> coenzyme A + isobutyl acetate  (cytoplasm)
   Genes: ATF2 [YGR177C] or ATF1 [YOR377W]
   Evidence: PMID 12957907

4. aldehyde dehydrogenase (isobutyl alcohol, NADP), EC 1.1.1.2
   H+ + isobutyraldehyde + NADPH -> isobutanol + NADP(+)  (cytoplasm)
   Genes: ADH7 [YCR105W] or ADH6 [YMR318C]
   Evidence: PMID 11742541, 12423374

5. 3-methyl-2-oxopentanoate decarboxylase, EC 4.1.1.-, 4.1.1.1, 4.1.1.43, 4.1.1.74
   (S)-3-methyl-2-oxopentanoate + H+ -> 2-methylbutanal + carbon dioxide  (cytoplasm)
   Genes: THI3 [YDL080C] or PDC6 [YGR087C] or PDC1 [YLR044C] or PDC5 [YLR134W]
   Evidence: PMID 12902239

6. aldehyde dehydrogenase (2-methylbutanol, NAD), EC 1.1.1.-, 1.1.1.1, 1.1.1.284
   2-methylbutanal + H+ + NADH -> 2-methylbutanol + NAD  (cytoplasm)
   Genes: ADH5 [YBR145W] or SFA1 [YDL168W] or ADH1 [YOL086C]
   Evidence: PMID 12702265

7. alcohol acetyltransferase (2-methylbutanol), EC 2.3.1.84
   2-methylbutanol + acetyl-CoA -> 2-methylbutyl acetate + coenzyme A  (cytoplasm)
   Genes: ATF2 [YGR177C] or ATF1 [YOR377W]
   Evidence: PMID 12957907

8. aldehyde dehydrogenase (2-methylbutanol, NADP), EC 1.1.1.-, 1.1.1.2
   2-methylbutanal + H+ + NADPH -> 2-methylbutanol + NADP(+)  (cytoplasm)
   Genes: ADH7 [YCR105W] or YPR1 [YDR368W] or ADH6 [YMR318C]
   Evidence: PMID 12210903, 12423374

9. alcohol acetyltransferase (ethanol), EC 2.3.1.84
   acetyl-CoA + ethanol -> coenzyme A + ethyl acetate  (cytoplasm)
   Genes: ATF2 [YGR177C] or ATF1 [YOR377W]
   Evidence: PMID 12957907

10. alcohol acetyltransferase (phenylethanol alcohol), EC 2.3.1.84
   2-phenylethanol + acetyl-CoA -> coenzyme A + phenethyl acetate  (cytoplasm)
   Genes: ATF2 [YGR177C] or ATF1 [YOR377W]
   Evidence: PMID 12957907

11. aldehyde dehydrogenase (isoamyl alcohol, NAD), EC 1.1.1.-, 1.1.1.1, 1.1.1.284
   3-methylbutanal + H+ + NADH -> isoamylol + NAD  (cytoplasm)
   Genes: ADH5 [YBR145W] or SFA1 [YDL168W] or ADH1 [YOL086C]
   Evidence: PMID 12702265
   Note: MetaNetX ID curated (PR #220)

12. alcohol acetyltransferase (isoamyl alcohol), EC 2.3.1.84
   acetyl-CoA + isoamylol -> coenzyme A + isoamyl acetate  (cytoplasm)
   Genes: ATF2 [YGR177C] or ATF1 [YOR377W]
   Evidence: PMID 12957907

13. aldehyde dehydrogenase (isoamyl alcohol, NADP), EC 1.1.1.2
   3-methylbutanal + H+ + NADPH -> isoamylol + NADP(+)  (cytoplasm)
   Genes: ADH7 [YCR105W] or ADH6 [YMR318C]
   Evidence: PMID 11742541, 12423374
   Note: MetaNetX ID curated (PR #220)

Subsystem: Complex alcohol metabolism